A KEGG organism pathway
Organism: Streptomyces phytohabitans (Prokaryotes > Bacteria > Actinomycetota > Streptomyces)
Genes are placed on KEGG's reference pathway by orthology. The organism may not use every step.
Only part of this genome's gene assignments is listed here. (part 1 of 2)

Reaction sequence 1 (genes listed for only part of it)
1) Pyruvate <=> (S)-2-Acetolactate. (S)-2-Acetolactate + CO2 <=> 2 Pyruvate (R00226, EC 2.2.1.6). Catalysed by acetolactate synthase I/II/III large subunit: ABXR15_02325; acetolactate synthase I/III small subunit: ilvN (ABXR15_06355).
2) (S)-2-Acetolactate <=> 3-Hydroxy-3-methyl-2-oxobutanoic acid (R05071, EC 1.1.1.86). Catalysed by ketol-acid reductoisomerase: ilvC (ABXR15_06350).
3) 3-Hydroxy-3-methyl-2-oxobutanoic acid <=> (R)-2,3-Dihydroxy-3-methylbutanoate. (R)-2,3-Dihydroxy-3-methylbutanoate + NADP+ <=> 3-Hydroxy-3-methyl-2-oxobutanoic acid + NADPH + H+ (R04440, EC 1.1.1.86). Catalysed by ketol-acid reductoisomerase: ilvC.
  Alternative to steps 2-3: (S)-2-Acetolactate => (R)-2,3-Dihydroxy-3-methylbutanoate. (R)-2,3-Dihydroxy-3-methylbutanoate + NADP+ <=> (S)-2-Acetolactate + NADPH + H+ (R04439, EC 1.1.1.86). Catalysed by ketol-acid reductoisomerase: ilvC.
4) (R)-2,3-Dihydroxy-3-methylbutanoate <=> 3-Methyl-2-oxobutanoic acid. (R)-2,3-Dihydroxy-3-methylbutanoate <=> 3-Methyl-2-oxobutanoic acid + H2O (R04441, EC 4.2.1.9). Catalysed by dihydroxy-acid dehydratase: ilvD (ABXR15_10730).
5) 3-Methyl-2-oxobutanoic acid <=> L-Valine. Reaction R01214.
6) New starting compound: 2-Oxobutanoate <=> (S)-2-Aceto-2-hydroxybutanoate. Pyruvate + 2-Oxobutanoate <=> (S)-2-Aceto-2-hydroxybutanoate + CO2 (R08648, EC 2.2.1.6). Catalysed by acetolactate synthase I/II/III large subunit: ABXR15_02325; acetolactate synthase I/III small subunit: ilvN.
7) (S)-2-Aceto-2-hydroxybutanoate <=> (R)-3-Hydroxy-3-methyl-2-oxopentanoate (R05069, EC 1.1.1.86). Catalysed by ketol-acid reductoisomerase: ilvC.
8) (R)-3-Hydroxy-3-methyl-2-oxopentanoate <=> (R)-2,3-Dihydroxy-3-methylpentanoate. (R)-2,3-Dihydroxy-3-methylpentanoate + NADP+ <=> (R)-3-Hydroxy-3-methyl-2-oxopentanoate + NADPH + H+ (R05068, EC 1.1.1.86). Catalysed by ketol-acid reductoisomerase: ilvC.
9) (R)-2,3-Dihydroxy-3-methylpentanoate <=> (S)-3-Methyl-2-oxopentanoic acid. (R)-2,3-Dihydroxy-3-methylpentanoate <=> (S)-3-Methyl-2-oxopentanoic acid + H2O (R05070, EC 4.2.1.9). Catalysed by dihydroxy-acid dehydratase: ilvD.
10) (S)-3-Methyl-2-oxopentanoic acid <=> L-Isoleucine. Reaction R02199.

Reaction sequence 2 (genes listed for only part of it)
1) D-Glyceraldehyde 3-phosphate + Pyruvate <=> 1-Deoxy-D-xylulose 5-phosphate. Pyruvate + D-Glyceraldehyde 3-phosphate <=> 1-Deoxy-D-xylulose 5-phosphate + CO2 (R05636, EC 2.2.1.7). Catalysed by 1-deoxy-D-xylulose-5-phosphate synthase: dxs (ABXR15_04185).
2) 1-Deoxy-D-xylulose 5-phosphate <=> 2-C-Methyl-D-erythritol 4-phosphate. 2-C-Methyl-D-erythritol 4-phosphate + NADP+ <=> 1-Deoxy-D-xylulose 5-phosphate + NADPH + H+ (R05688, EC 1.1.1.267). Catalysed by 1-deoxy-D-xylulose-5-phosphate reductoisomerase: dxr (ABXR15_05730).
3) 2-C-Methyl-D-erythritol 4-phosphate <=> 4-(Cytidine 5'-diphospho)-2-C-methyl-D-erythritol. 2-C-Methyl-D-erythritol 4-phosphate + CTP <=> 4-(Cytidine 5'-diphospho)-2-C-methyl-D-erythritol + Diphosphate (R05633, EC 2.7.7.60). Catalysed by 2-C-methyl-D-erythritol 4-phosphate cytidylyltransferase: ispD (ABXR15_15290).
4) 4-(Cytidine 5'-diphospho)-2-C-methyl-D-erythritol <=> 2-Phospho-4-(cytidine 5'-diphospho)-2-C-methyl-D-erythritol. 4-(Cytidine 5'-diphospho)-2-C-methyl-D-erythritol + ATP <=> 2-Phospho-4-(cytidine 5'-diphospho)-2-C-methyl-D-erythritol + ADP (R05634, EC 2.7.1.148). Catalysed by 4-diphosphocytidyl-2-C-methyl-D-erythritol kinase: ABXR15_16535.
5) 2-Phospho-4-(cytidine 5'-diphospho)-2-C-methyl-D-erythritol <=> 2-C-Methyl-D-erythritol 2,4-cyclodiphosphate. 2-Phospho-4-(cytidine 5'-diphospho)-2-C-methyl-D-erythritol <=> 2-C-Methyl-D-erythritol 2,4-cyclodiphosphate + CMP (R05637, EC 4.6.1.12). Catalysed by 2-C-methyl-D-erythritol 2,4-cyclodiphosphate synthase: ispF (ABXR15_15295).
6) 2-C-Methyl-D-erythritol 2,4-cyclodiphosphate <=> 1-Hydroxy-2-methyl-2-butenyl 4-diphosphate. 2-C-Methyl-D-erythritol 2,4-cyclodiphosphate + 2 Reduced ferredoxin <=> 1-Hydroxy-2-methyl-2-butenyl 4-diphosphate + H2O + 2 Oxidized ferredoxin (R08689, EC 1.17.7.1). Catalysed by (E)-4-hydroxy-3-methylbut-2-enyl-diphosphate synthase: ispG (ABXR15_05720). Alternatively: 1-Hydroxy-2-methyl-2-butenyl 4-diphosphate + H2O + Oxidized flavodoxin <=> 2-C-Methyl-D-erythritol 2,4-cyclodiphosphate + Reduced flavodoxin (R10859, EC 1.17.7.3). Catalysed by (E)-4-hydroxy-3-methylbut-2-enyl-diphosphate synthase: ispG.
7) 1-Hydroxy-2-methyl-2-butenyl 4-diphosphate <=> Isopentenyl diphosphate. Reaction R05884.
8) Isopentenyl diphosphate <=> Dimethylallyl diphosphate (R01123, EC 5.3.3.2). Catalysed by isopentenyl-diphosphate Delta-isomerase: idi (ABXR15_02040).

Reaction sequence 3 (genes listed for only part of it)
1) 5-Phospho-alpha-D-ribose 1-diphosphate <=> 1-(5-Phospho-D-ribosyl)-ATP. 1-(5-Phospho-D-ribosyl)-ATP + Diphosphate <=> ATP + 5-Phospho-alpha-D-ribose 1-diphosphate (R01071, EC 2.4.2.17). Catalysed by ATP phosphoribosyltransferase: hisG (ABXR15_26085).
2) 1-(5-Phospho-D-ribosyl)-ATP <=> Phosphoribosyl-AMP. Reaction R04035.
3) Phosphoribosyl-AMP <=> 5-(5-Phospho-D-ribosylaminoformimino)-1-(5-phosphoribosyl)-imidazole-4-carboxamide. Phosphoribosyl-AMP + H2O <=> 5-(5-Phospho-D-ribosylaminoformimino)-1-(5-phosphoribosyl)-imidazole-4-carboxamide (R04037, EC 3.5.4.19). Catalysed by phosphoribosyl-AMP cyclohydrolase: hisI (ABXR15_22090).
4) 5-(5-Phospho-D-ribosylaminoformimino)-1-(5-phosphoribosyl)-imidazole-4-carboxamide <=> N-(5'-Phospho-D-1'-ribulosylformimino)-5-amino-1-(5''-phospho-D-ribosyl)-4-imidazolecarboxamide. Reaction R04640.
5) N-(5'-Phospho-D-1'-ribulosylformimino)-5-amino-1-(5''-phospho-D-ribosyl)-4-imidazolecarboxamide <=> D-erythro-1-(Imidazol-4-yl)glycerol 3-phosphate. N-(5'-Phospho-D-1'-ribulosylformimino)-5-amino-1-(5''-phospho-D-ribosyl)-4-imidazolecarboxamide + L-Glutamine <=> D-erythro-1-(Imidazol-4-yl)glycerol 3-phosphate + 1-(5'-Phosphoribosyl)-5-amino-4-imidazolecarboxamide + L-Glutamate (R04558, EC 4.3.2.10). Catalysed by imidazole glycerol-phosphate synthase subunit HisF: hisF (ABXR15_22025); imidazole glycerol-phosphate synthase subunit HisH: hisH (ABXR15_22010).
6) D-erythro-1-(Imidazol-4-yl)glycerol 3-phosphate <=> 3-(Imidazol-4-yl)-2-oxopropyl phosphate. Reaction R03457.
7) 3-(Imidazol-4-yl)-2-oxopropyl phosphate <=> L-Histidinol phosphate. L-Histidinol phosphate + 2-Oxoglutarate <=> 3-(Imidazol-4-yl)-2-oxopropyl phosphate + L-Glutamate (R03243, EC 2.6.1.9). Catalysed by histidinol-phosphate aminotransferase: hisC (ABXR15_12980), cobC (ABXR15_22950).
8) L-Histidinol phosphate <=> L-Histidinol. L-Histidinol phosphate + H2O <=> L-Histidinol + Orthophosphate (R03013, EC 3.1.3.15). Catalysed by histidinol-phosphatase: hisN (ABXR15_07600).
9) L-Histidinol <=> L-Histidinal. L-Histidinol + NAD+ <=> L-Histidinal + NADH + H+ (R03012, EC 1.1.1.23). Catalysed by histidinol dehydrogenase: hisD (ABXR15_21990).
10) L-Histidinal <=> L-Histidine. L-Histidinal + H2O + NAD+ <=> L-Histidine + NADH + H+ (R01163, EC 1.1.1.23). Catalysed by histidinol dehydrogenase: hisD.

Reaction sequence 4 (genes listed for only part of it)
1) Ammonia <=> L-Glutamine. ATP + L-Glutamate + Ammonia <=> ADP + Orthophosphate + L-Glutamine (R00253, EC 6.3.1.2). Catalysed by glutamine synthetase: glnA (ABXR15_21295), ABXR15_24940.
2) L-Glutamine <=> Carbamoyl phosphate. 2 ATP + L-Glutamine + HCO3- + H2O <=> 2 ADP + Orthophosphate + L-Glutamate + Carbamoyl phosphate (R00575, EC 6.3.5.5). Catalysed by carbamoyl-phosphate synthase large subunit: carB (ABXR15_25640); carbamoyl-phosphate synthase small subunit: carA (ABXR15_25635).
3) Carbamoyl phosphate <=> L-Citrulline. Carbamoyl phosphate + L-Ornithine <=> Orthophosphate + L-Citrulline (R01398, EC 2.1.3.3). Catalysed by ornithine carbamoyltransferase: argF (ABXR15_04410).
4) L-Citrulline <=> N-(L-Arginino)succinate. Reaction R01954.
5) N-(L-Arginino)succinate <=> L-Arginine. N-(L-Arginino)succinate <=> Fumarate + L-Arginine (R01086, EC 4.3.2.1). Catalysed by argininosuccinate lyase: argH (ABXR15_25160).
6) L-Arginine <=> CO2 + Ammonia. L-Arginine + 2 H2O <=> L-Ornithine + CO2 + 2 Ammonia (R13308, EC 3.5.3.27). Catalysed by arginine dihydrolase: ddaH (ABXR15_04300), ddaH (ABXR15_20815).

Reaction sequence 5 (genes listed for only part of it)
1) 3-Methyl-2-oxobutanoic acid + Acetyl-CoA <=> alpha-Isopropylmalate. Reaction R01213.
2) alpha-Isopropylmalate <=> (2R,3S)-3-Isopropylmalate. alpha-Isopropylmalate <=> 2-Isopropylmaleate + H2O (R03968, EC 4.2.1.33). Catalysed by 3-isopropylmalate/(R)-2-methylmalate dehydratase large subunit: leuC (ABXR15_04850), leuC (ABXR15_06185); 3-isopropylmalate/(R)-2-methylmalate dehydratase small subunit: leuD (ABXR15_06180). Then: (2R,3S)-3-Isopropylmalate <=> 2-Isopropylmaleate + H2O (R04001, EC 4.2.1.33). Catalysed by 3-isopropylmalate/(R)-2-methylmalate dehydratase large subunit: leuC; 3-isopropylmalate/(R)-2-methylmalate dehydratase small subunit: leuD.
3) (2R,3S)-3-Isopropylmalate => 4-Methyl-2-oxopentanoate. Reaction R04426 then R01652.

Reaction sequence 6 (genes listed for only part of it)
1) L-Glutamate <=> L-Glutamyl-tRNA(Glu). tRNA(Glu) + L-Glutamate + ATP <=> L-Glutamyl-tRNA(Glu) + Diphosphate + AMP (R05578, EC 6.1.1.17). Catalysed by glutamyl-tRNA synthetase: gltX (ABXR15_06215).
2) L-Glutamyl-tRNA(Glu) <=> (S)-4-Amino-5-oxopentanoate. Reaction R04109.
3) (S)-4-Amino-5-oxopentanoate <=> 5-Aminolevulinate. 5-Aminolevulinate <=> (S)-4-Amino-5-oxopentanoate (R02272, EC 5.4.3.8). Catalysed by glutamate-1-semialdehyde 2,1-aminomutase: hemL (ABXR15_10495).
4) 5-Aminolevulinate <=> Porphobilinogen. 2 5-Aminolevulinate <=> Porphobilinogen + 2 H2O (R00036, EC 4.2.1.24). Catalysed by porphobilinogen synthase: hemB (ABXR15_10605).
5) Porphobilinogen <=> Hydroxymethylbilane. 4 Porphobilinogen + H2O <=> Hydroxymethylbilane + 4 Ammonia (R00084, EC 2.5.1.61). Catalysed by hydroxymethylbilane synthase: hemC (ABXR15_10615), hemC (ABXR15_15030), hemC (ABXR15_18735).
6) Hydroxymethylbilane <=> Uroporphyrinogen III. Reaction R03165.
7) Uroporphyrinogen III <=> Coproporphyrinogen III. Uroporphyrinogen III <=> Coproporphyrinogen III + 4 CO2 (R03197, EC 4.1.1.37). Catalysed by uroporphyrinogen decarboxylase: hemE (ABXR15_04140).
8) Coproporphyrinogen III <=> Protoporphyrinogen IX. Reaction R03220 or R06895.
9) Protoporphyrinogen IX <=> Protoporphyrin. Protoporphyrinogen IX + 3 Oxygen <=> Protoporphyrin + 3 Hydrogen peroxide (R03222, EC 1.3.3.4). Catalysed by protoporphyrinogen/coproporphyrinogen III oxidase: hemG (ABXR15_04135).
10) Protoporphyrin <=> Heme. Reaction R00310.

Reaction sequence 7 (genes listed for only part of it)
1) L-Glutamyl-tRNA(Glu) <=> (S)-4-Amino-5-oxopentanoate. Reaction R04109.
2) (S)-4-Amino-5-oxopentanoate <=> 5-Aminolevulinate. Reaction R02272 (hemL), as in step 3 of reaction sequence 6.
3) 5-Aminolevulinate <=> Porphobilinogen. Reaction R00036 (hemB), as in step 4 of reaction sequence 6.
4) Porphobilinogen <=> Hydroxymethylbilane. Reaction R00084 (hemC), as in step 5 of reaction sequence 6.
5) Hydroxymethylbilane <=> Uroporphyrinogen III. Reaction R03165.
6) Uroporphyrinogen III <=> Precorrin 2. 2 S-Adenosyl-L-methionine + Uroporphyrinogen III <=> 2 S-Adenosyl-L-homocysteine + Precorrin 2 (R03194, EC 2.1.1.107). Catalysed by uroporphyrin-III C-methyltransferase / precorrin-2 dehydrogenase / sirohydrochlorin ferrochelatase: cobA (ABXR15_25235).
7) Precorrin 2 <=> Sirohydrochlorin. Precorrin 2 + NAD+ <=> Sirohydrochlorin + NADH + H+ (R03947, EC 1.3.1.76). Catalysed by uroporphyrin-III C-methyltransferase / precorrin-2 dehydrogenase / sirohydrochlorin ferrochelatase: cobA.
8) Sirohydrochlorin <=> Siroheme. Siroheme + 2 H+ <=> Fe2+ + Sirohydrochlorin (R02864, EC 4.99.1.4). Catalysed by uroporphyrin-III C-methyltransferase / precorrin-2 dehydrogenase / sirohydrochlorin ferrochelatase: cobA.

Reaction sequence 8 (genes listed for only part of it)
1) L-Aspartate <=> 4-Phospho-L-aspartate. Reaction R00480.
2) 4-Phospho-L-aspartate <=> L-Aspartate 4-semialdehyde. Reaction R02291.
3) L-Aspartate 4-semialdehyde <=> (2S,4S)-4-Hydroxy-2,3,4,5-tetrahydrodipicolinate. L-Aspartate 4-semialdehyde + Pyruvate <=> (2S,4S)-4-Hydroxy-2,3,4,5-tetrahydrodipicolinate + H2O (R10147, EC 4.3.3.7). Catalysed by 4-hydroxy-tetrahydrodipicolinate synthase: dapA (ABXR15_05495).
4) (2S,4S)-4-Hydroxy-2,3,4,5-tetrahydrodipicolinate <=> 2,3,4,5-Tetrahydrodipicolinate. 2,3,4,5-Tetrahydrodipicolinate + NAD+ + H2O <=> (2S,4S)-4-Hydroxy-2,3,4,5-tetrahydrodipicolinate + NADH + H+ (R04198, EC 1.17.1.8). Catalysed by 4-hydroxy-tetrahydrodipicolinate reductase: dapB (ABXR15_05520). Alternatively: 2,3,4,5-Tetrahydrodipicolinate + NADP+ + H2O <=> (2S,4S)-4-Hydroxy-2,3,4,5-tetrahydrodipicolinate + NADPH + H+ (R04199, EC 1.17.1.8). Catalysed by 4-hydroxy-tetrahydrodipicolinate reductase: dapB.
5) 2,3,4,5-Tetrahydrodipicolinate <=> LL-2,6-Diaminoheptanedioate. Reaction R07613.
6) LL-2,6-Diaminoheptanedioate <=> meso-2,6-Diaminoheptanedioate (R02735, EC 5.1.1.7). Catalysed by diaminopimelate epimerase: dapF (ABXR15_05315).
7) meso-2,6-Diaminoheptanedioate <=> L-Lysine. meso-2,6-Diaminoheptanedioate <=> L-Lysine + CO2 (R00451, EC 4.1.1.20). Catalysed by diaminopimelate decarboxylase: ABXR15_16950.

Reaction sequence 9 (genes listed for only part of it)
1) Phosphoenolpyruvate + D-Erythrose 4-phosphate <=> 2-Dehydro-3-deoxy-D-arabino-heptonate 7-phosphate. Phosphoenolpyruvate + D-Erythrose 4-phosphate + H2O <=> 2-Dehydro-3-deoxy-D-arabino-heptonate 7-phosphate + Orthophosphate (R01826, EC 2.5.1.54). Catalysed by 3-deoxy-7-phosphoheptulonate synthase: ABXR15_21665.
2) 2-Dehydro-3-deoxy-D-arabino-heptonate 7-phosphate <=> 3-Dehydroquinate. 2-Dehydro-3-deoxy-D-arabino-heptonate 7-phosphate <=> 3-Dehydroquinate + Orthophosphate (R03083, EC 4.2.3.4). Catalysed by 3-dehydroquinate synthase: aroB (ABXR15_25580).
3) 3-Dehydroquinate <=> 3-Dehydroshikimate. 3-Dehydroquinate <=> 3-Dehydroshikimate + H2O (R03084, EC 4.2.1.10). Catalysed by 3-dehydroquinate dehydratase II: aroQ (ABXR15_25585).
4) 3-Dehydroshikimate <=> Shikimate. Reaction R02413.
5) Shikimate <=> Shikimate 3-phosphate. Reaction R02412.
6) Shikimate 3-phosphate <=> 5-O-(1-Carboxyvinyl)-3-phosphoshikimate. Phosphoenolpyruvate + Shikimate 3-phosphate <=> Orthophosphate + 5-O-(1-Carboxyvinyl)-3-phosphoshikimate (R03460, EC 2.5.1.19). Catalysed by 3-phosphoshikimate 1-carboxyvinyltransferase: aroA (ABXR15_07580).
7) 5-O-(1-Carboxyvinyl)-3-phosphoshikimate <=> Chorismate. 5-O-(1-Carboxyvinyl)-3-phosphoshikimate <=> Chorismate + Orthophosphate (R01714, EC 4.2.3.5). Catalysed by chorismate synthase: aroC (ABXR15_25570).

Reaction sequence 10 (genes listed for only part of it)
1) D-Glucose 1-phosphate <=> ADP-glucose. Reaction R00948.
2) ADP-glucose <=> Amylose. Reaction R02421.
3) Amylose <=> Starch (R02110, EC 2.4.1.18). Catalysed by 1,4-alpha-glucan branching enzyme: glgB (ABXR15_06695).
4) Starch <=> Maltodextrin. Starch + n H2O <=> (n+1) Maltodextrin (R11261, EC 3.2.1.68). Catalysed by isoamylase: glgX (ABXR15_04025).
5) Maltodextrin <=> 1-alpha-D-[(1->4)-alpha-D-Glucosyl](n-1)-alpha-D-glucopyranoside (R01824, EC 5.4.99.15). Catalysed by (1->4)-alpha-D-glucan 1-alpha-D-glucosylmutase: treY (ABXR15_04030).
6) 1-alpha-D-[(1->4)-alpha-D-Glucosyl](n-1)-alpha-D-glucopyranoside <=> alpha,alpha-Trehalose. 1-alpha-D-[(1->4)-alpha-D-Glucosyl](n-1)-alpha-D-glucopyranoside + H2O <=> alpha,alpha-Trehalose + Maltodextrin (R11256, EC 3.2.1.141). Catalysed by maltooligosyltrehalose trehalohydrolase: treZ (ABXR15_04045).

Reaction sequence 11
1) Chorismate <=> Prephenate (R01715, EC 5.4.99.5). Catalysed by chorismate mutase: ABXR15_22210; chorismate mutase: aroH (ABXR15_23420).
2) Prephenate <=> Phenylpyruvate. Prephenate <=> Phenylpyruvate + H2O + CO2 (R01373, EC 4.2.1.51). Catalysed by prephenate dehydratase: pheA (ABXR15_12850).
3) Phenylpyruvate <=> L-Phenylalanine. L-Phenylalanine + 2-Oxoglutarate <=> Phenylpyruvate + L-Glutamate (R00694, EC 2.6.1.1, 2.6.1.9). Catalysed by aspartate aminotransferase: ABXR15_10010; histidinol-phosphate aminotransferase: hisC, cobC.

Further reactions
  15-cis-Phytoene <=> all-trans-Phytofluene. 15-cis-Phytoene + Acceptor <=> all-trans-Phytofluene + Reduced acceptor (R09692, EC 1.3.99.28, 1.3.99.29, 1.3.99.31). Catalysed by phytoene desaturase: crtI (ABXR15_20205).
  all-trans-Phytofluene <=> all-trans-zeta-Carotene. all-trans-Phytofluene + Acceptor <=> all-trans-zeta-Carotene + Reduced acceptor (R04787, EC 1.3.99.28, 1.3.99.29, 1.3.99.31). Catalysed by phytoene desaturase: crtI.
  all-trans-zeta-Carotene <=> all-trans-Neurosporene. all-trans-zeta-Carotene + Reduced acceptor + Oxygen <=> all-trans-Neurosporene + 2 H2O + Acceptor (R04798, EC 1.3.99.26, 1.3.99.28, 1.3.99.31). Catalysed by phytoene desaturase: crtI.
  all-trans-Neurosporene <=> Lycopene. all-trans-Neurosporene + Reduced acceptor + Oxygen <=> Lycopene + Acceptor + 2 H2O (R04800, EC 1.3.99.26, 1.3.99.31). Catalysed by phytoene desaturase: crtI.
  Acetyl-CoA <=> Acetoacetyl-CoA. 2 Acetyl-CoA <=> CoA + Acetoacetyl-CoA (R00238, EC 2.3.1.9). Catalysed by acetyl-CoA C-acetyltransferase: ABXR15_02140.
  2-Phosphoglycolate <=> Glycolate. 2-Phosphoglycolate + H2O <=> Glycolate + Orthophosphate (R01334, EC 3.1.3.18). Catalysed by phosphoglycolate phosphatase: ABXR15_15585.
  Glycine <=> L-Serine. 5,10-Methylenetetrahydrofolate + Glycine + H2O <=> Tetrahydrofolate + L-Serine (R00945, EC 2.1.2.1). Catalysed by glycine hydroxymethyltransferase: glyA (ABXR15_06530).
  Glycine <=> Ammonia. Glycine + Tetrahydrofolate + NAD+ <=> 5,10-Methylenetetrahydrofolate + Ammonia + CO2 + NADH + H+ (R01221, EC 1.4.1.27). Catalysed by glycine cleavage system P protein (glycine dehydrogenase): gcvP (ABXR15_00210); dihydrolipoyl dehydrogenase: lpdA (ABXR15_21385); glycine cleavage system T protein (aminomethyltransferase): gcvT (ABXR15_06520); glycine cleavage system H protein: gcvH (ABXR15_06525).
  2,5-Diamino-6-(5-phospho-D-ribosylamino)pyrimidin-4(3H)-one <=> 5-Amino-6-(5'-phosphoribosylamino)uracil. 2,5-Diamino-6-(5-phospho-D-ribosylamino)pyrimidin-4(3H)-one + H2O <=> 5-Amino-6-(5'-phosphoribosylamino)uracil + Ammonia (R03459, EC 3.5.4.26). Catalysed by diaminohydroxyphosphoribosylaminopyrimidine deaminase / 5-amino-6-(5-phosphoribosylamino)uracil reductase: ribD (ABXR15_26055).
  5-Amino-6-(5'-phosphoribosylamino)uracil <=> 5-Amino-6-(5'-phospho-D-ribitylamino)uracil. 5-Amino-6-(5'-phospho-D-ribitylamino)uracil + NADP+ <=> 5-Amino-6-(5'-phosphoribosylamino)uracil + NADPH + H+ (R03458, EC 1.1.1.193). Catalysed by diaminohydroxyphosphoribosylaminopyrimidine deaminase / 5-amino-6-(5-phosphoribosylamino)uracil reductase: ribD.
  5-Amino-6-(1-D-ribitylamino)uracil + L-3,4-Dihydroxybutan-2-one 4-phosphate <=> 6,7-Dimethyl-8-(D-ribityl)lumazine. 5-Amino-6-(1-D-ribitylamino)uracil + L-3,4-Dihydroxybutan-2-one 4-phosphate <=> 6,7-Dimethyl-8-(D-ribityl)lumazine + 2 H2O + Orthophosphate (R04457, EC 2.5.1.78). Catalysed by 6,7-dimethyl-8-ribityllumazine synthase: ribH (ABXR15_26075).
  4-Hydroxybenzoate + all-trans-Polyprenyl diphosphate <=> 4-Hydroxy-3-polyprenylbenzoate. all-trans-Polyprenyl diphosphate + 4-Hydroxybenzoate <=> 4-Hydroxy-3-polyprenylbenzoate + Diphosphate (R05000, EC 2.5.1.39). Catalysed by 4-hydroxybenzoate polyprenyltransferase: mqnP (ABXR15_10455).
  D-Fructose 6-phosphate <=> D-Mannose 6-phosphate. D-Mannose 6-phosphate <=> D-Fructose 6-phosphate (R00772, EC 5.3.1.8). Catalysed by mannose-6-phosphate isomerase: manA (ABXR15_17170).
  Anthraniloyl-CoA <=> 2-Methylquinolin-4-ol. Anthraniloyl-CoA + 2 Malonyl-CoA <=> 2-Methylquinolin-4-ol + 3 CO2 + 3 CoA (R12049, EC 2.3.1.-). Catalysed by acyl carrier protein: ABXR15_20425.
  Indoleglycerol phosphate <=> Indole. Indoleglycerol phosphate <=> Indole + D-Glyceraldehyde 3-phosphate (R02340, EC 4.2.1.20). Catalysed by tryptophan synthase alpha chain: trpA (ABXR15_22125).
  L-Methionine <=> S-Adenosyl-L-methionine. Orthophosphate + Diphosphate + S-Adenosyl-L-methionine <=> ATP + L-Methionine + H2O (R00177, EC 2.5.1.6). Catalysed by S-adenosylmethionine synthetase: metK (ABXR15_25675).
  L-Tryptophan <=> Tryptamine. L-Tryptophan <=> Tryptamine + CO2 (R00685, EC 4.1.1.105, 4.1.1.28). Catalysed by aromatic-L-amino-acid/L-tryptophan decarboxylase: ABXR15_02120.
  Citrate <=> cis-Aconitate. Citrate <=> cis-Aconitate + H2O (R01325, EC 4.2.1.3). Catalysed by aconitate hydratase A / 2-methylisocitrate dehydratase: acnA (ABXR15_04225).
  cis-Aconitate <=> Isocitrate. Isocitrate <=> cis-Aconitate + H2O (R01900, EC 4.2.1.3). Catalysed by aconitate hydratase A / 2-methylisocitrate dehydratase: acnA.
  (S)-Malate <=> Glyoxylate. (S)-Malate + CoA <=> Acetyl-CoA + H2O + Glyoxylate (R00472, EC 2.3.3.9). Catalysed by malate synthase: aceB (ABXR15_03595).
  1-(2-Carboxyphenylamino)-1-deoxy-D-ribulose 5-phosphate <=> Indoleglycerol phosphate. 1-(2-Carboxyphenylamino)-1-deoxy-D-ribulose 5-phosphate <=> Indoleglycerol phosphate + CO2 + H2O (R03508, EC 4.1.1.48). Catalysed by indole-3-glycerol phosphate synthase: trpC (ABXR15_22115).
  Indoleglycerol phosphate <=> L-Tryptophan. L-Serine + Indoleglycerol phosphate <=> L-Tryptophan + D-Glyceraldehyde 3-phosphate + H2O (R02722, EC 4.2.1.20). Catalysed by tryptophan synthase alpha chain: trpA.
  3-Methyl-2-oxobutanoic acid <=> 2-Dehydropantoate. 5,10-Methylenetetrahydrofolate + 3-Methyl-2-oxobutanoic acid + H2O <=> Tetrahydrofolate + 2-Dehydropantoate (R01226, EC 2.1.2.11). Catalysed by 3-methyl-2-oxobutanoate hydroxymethyltransferase: panB (ABXR15_21060).
  (R)-Pantoate + beta-Alanine <=> Pantothenate. ATP + (R)-Pantoate + beta-Alanine <=> AMP + Diphosphate + Pantothenate (R02473, EC 6.3.2.1). Catalysed by pantoate--beta-alanine ligase: panC (ABXR15_10890).
  L-Homoserine <=> O-Phospho-L-homoserine. ATP + L-Homoserine <=> ADP + O-Phospho-L-homoserine (R01771, EC 2.7.1.39). Catalysed by homoserine kinase: thrB (ABXR15_07090).
  O-Phospho-L-homoserine <=> L-Threonine. O-Phospho-L-homoserine + H2O <=> L-Threonine + Orthophosphate (R01466, EC 4.2.3.1). Catalysed by threonine synthase: thrC (ABXR15_07095), thrC (ABXR15_15460).
  dTDP-4-oxo-2,6-dideoxy-D-glucose <=> dTDP-4-oxo-2,3,6-trideoxy-D-glucose. dTDP-4-oxo-2,6-dideoxy-D-glucose + Reduced ferredoxin + H+ <=> dTDP-4-oxo-2,3,6-trideoxy-D-glucose + H2O + Oxidized ferredoxin (R08930, EC 4.2.1.164). Catalysed by dTDP-4-dehydro-2,6-dideoxy-D-glucose 3-dehydratase: rfbH (ABXR15_16275).
  dTDP-glucose <=> dTDP-4-oxo-6-deoxy-D-glucose. dTDP-glucose <=> dTDP-4-oxo-6-deoxy-D-glucose + H2O (R06513, EC 4.2.1.46). Catalysed by dTDP-glucose 4,6-dehydratase: rfbB (ABXR15_08670).
  Fe-coproporphyrin III <=> Heme. Fe-coproporphyrin III + 2 Hydrogen peroxide <=> Heme + 2 CO2 + 4 H2O (R11522, EC 1.3.98.5). Catalysed by hydrogen peroxide-dependent heme synthase: hemQ (ABXR15_04130).
  L-Arogenate <=> L-Phenylalanine. L-Arogenate <=> L-Phenylalanine + H2O + CO2 (R00691, EC 4.2.1.51). Catalysed by prephenate dehydratase: pheA.
  trans,trans-Farnesyl diphosphate <=> (1E,4S,5E,7R)-Germacra-1(10),5-dien-11-ol. trans,trans-Farnesyl diphosphate + H2O <=> (1E,4S,5E,7R)-Germacra-1(10),5-dien-11-ol + Diphosphate (R07647, EC 4.2.3.22). Catalysed by germacradienol/geosmin synthase: ABXR15_05345.

The pathway described above: Biosynthesis of secondary metabolites - Streptomyces phytohabitans
KEGG pathway spih01110
Class: Pathway map
